A KEGG organism pathway
Organism: Musa acuminata (dessert banana) (Eukaryotes > Plants > Monocots > Banana family) (part 7 of 14)
Derived from the reference map by orthology, which does not show that the pathway is active here.

Reaction sequence 97 (genes listed for only part of it):
1. L-Glutamyl-tRNA(Glu) <=> (S)-4-Amino-5-oxopentanoate. Reaction R04109 (103974206, 103981925, 103994962), as in step 2 of reaction sequence 18.
2. (S)-4-Amino-5-oxopentanoate <=> 5-Aminolevulinate. Reaction R02272 (103987255, 135614525), as in step 3 of reaction sequence 18.
3. 5-Aminolevulinate <=> Porphobilinogen. Reaction R00036 (103997948, 135623062), as in step 4 of reaction sequence 18.
4. Porphobilinogen <=> Hydroxymethylbilane. Reaction R00084 (103995611, 135620300), as in step 5 of reaction sequence 18.
5. Hydroxymethylbilane <=> Uroporphyrinogen III. Reaction R03165 (103976089, 135605543), as in step 6 of reaction sequence 18.
6. Uroporphyrinogen III <=> Precorrin 2. 2 S-Adenosyl-L-methionine + Uroporphyrinogen III <=> 2 S-Adenosyl-L-homocysteine + Precorrin 2 (R03194, EC 2.1.1.107). Catalysed by uroporphyrin-III C-methyltransferase: 103989206.
7. Precorrin 2 <=> Sirohydrochlorin. Reaction R03947. No gene is listed for this step.
8. Sirohydrochlorin <=> Siroheme. Siroheme + 2 H+ <=> Fe2+ + Sirohydrochlorin (R02864, EC 4.99.1.4). Catalysed by sirohydrochlorin ferrochelatase: 103969271, 103991368.

Reaction sequence 98 (genes listed for only part of it):
1. AMP <=> IMP. AMP + H2O <=> IMP + Ammonia (R00181, EC 3.5.4.6). Catalysed by AMP deaminase: 103972344, 103987917, 104000954.
2. IMP <=> Inosine. IMP + H2O <=> Inosine + Orthophosphate (R01126, EC 3.1.3.5). Catalysed by 5'-nucleotidase: 103982962, 135610894; 5'/3'-nucleotidase: 103973885, 103978786, 103993772, 103993956, 104000351.
3. From the substrate of step 1: AMP <=> Adenosine. AMP + H2O <=> Adenosine + Orthophosphate (R00183, EC 3.1.3.5). Catalysed by 5'-nucleotidase: 103982962, 135610894; 5'/3'-nucleotidase: 103973885, 103978786, 103993772, 103993956, 104000351.
4. Adenosine <=> Inosine. Reaction R01560. No gene is listed for this step.
5. Inosine <=> Hypoxanthine. Reaction R01863. No gene is listed for this step.
6. Hypoxanthine <=> Xanthine. Hypoxanthine + NAD+ + H2O <=> Xanthine + NADH + H+ (R01768, EC 1.17.1.4). Catalysed by xanthine dehydrogenase/oxidase: 103989027. Alternatively: Hypoxanthine + Oxygen + H2O <=> Xanthine + Hydrogen peroxide (R01769, EC 1.17.3.2). Catalysed by xanthine dehydrogenase/oxidase: 103989027.
7. Xanthine <=> Urate. Xanthine + NAD+ + H2O <=> Urate + NADH + H+ (R02103, EC 1.17.1.4). Catalysed by xanthine dehydrogenase/oxidase: 103989027. Alternatively: Xanthine + H2O + Oxygen <=> Urate + Hydrogen peroxide (R02107, EC 1.17.3.2). Catalysed by xanthine dehydrogenase/oxidase: 103989027.

Reaction sequence 99 (genes listed for only part of it):
1. 4-Hydroxybenzoate + all-trans-Polyprenyl diphosphate <=> 4-Hydroxy-3-polyprenylbenzoate. all-trans-Polyprenyl diphosphate + 4-Hydroxybenzoate <=> 4-Hydroxy-3-polyprenylbenzoate + Diphosphate (R05000, EC 2.5.1.39). Catalysed by 4-hydroxybenzoate polyprenyltransferase: 103985232, 135585654.
2. 4-Hydroxy-3-polyprenylbenzoate <=> 3,4-Dihydroxy-5-polyprenylbenzoate. 4-Hydroxy-3-polyprenylbenzoate + 2 Reduced [2Fe-2S] ferredoxin + Oxygen + 2 H+ <=> 3,4-Dihydroxy-5-polyprenylbenzoate + 2 Oxidized [2Fe-2S] ferredoxin + H2O (R08770, EC 1.14.15.45). Catalysed by 4-hydroxy-3-polyprenylbenzoate 5-hydroxylase / 2-methoxy-6-polyprenylphenol 4-hydroxylase: 103986377.
3. 3,4-Dihydroxy-5-polyprenylbenzoate <=> 3-Methoxy-4-hydroxy-5-polyprenylbenzoate. 3,4-Dihydroxy-5-polyprenylbenzoate + S-Adenosyl-L-methionine <=> 3-Methoxy-4-hydroxy-5-polyprenylbenzoate + S-Adenosyl-L-homocysteine (R08771, EC 2.1.1.114). Catalysed by polyprenyldihydroxybenzoate methyltransferase / 3-demethylubiquinol 3-O-methyltransferase: 103997549.
4. 3-Methoxy-4-hydroxy-5-polyprenylbenzoate <=> 2-Polyprenyl-6-methoxyphenol. 3-Methoxy-4-hydroxy-5-polyprenylbenzoate <=> 2-Polyprenyl-6-methoxyphenol + CO2 (R08772, EC 4.1.1.130). Catalysed by 4-hydroxy-3-methoxy-5-polyprenylbenzoate decarboxylase: 103980675.
5. 2-Polyprenyl-6-methoxyphenol <=> 2-Methoxy-6-all-trans-polyprenyl-1,4-benzoquinol. 2-Polyprenyl-6-methoxyphenol + 2 Reduced [2Fe-2S] ferredoxin + Oxygen + 2 H+ <=> 2-Methoxy-6-all-trans-polyprenyl-1,4-benzoquinol + 2 Oxidized [2Fe-2S] ferredoxin + H2O (R13426, EC 1.14.15.46). Catalysed by 4-hydroxy-3-polyprenylbenzoate 5-hydroxylase / 2-methoxy-6-polyprenylphenol 4-hydroxylase: 103986377.
6. 2-Methoxy-6-all-trans-polyprenyl-1,4-benzoquinol <=> 5-Methoxy-2-methyl-3-(all-trans-polyprenyl)benzene-1,4-diol. S-Adenosyl-L-methionine + 2-Methoxy-6-all-trans-polyprenyl-1,4-benzoquinol <=> S-Adenosyl-L-homocysteine + 5-Methoxy-2-methyl-3-(all-trans-polyprenyl)benzene-1,4-diol (R09737, EC 2.1.1.201). Catalysed by 2-methoxy-6-polyprenyl-1,4-benzoquinol methylase: 103992566, 135585048.
7. 5-Methoxy-2-methyl-3-(all-trans-polyprenyl)benzene-1,4-diol => 2-Polyprenyl-3-methyl-6-methoxy-1,4-benzoquinone. Reaction R13456. No gene is listed for this step.
8. 2-Polyprenyl-3-methyl-6-methoxy-1,4-benzoquinone <=> 2-Polyprenyl-3-methyl-5-hydroxy-6-methoxy-1,4-benzoquinone. Reaction R13408. No gene is listed for this step.
9. 2-Polyprenyl-3-methyl-5-hydroxy-6-methoxy-1,4-benzoquinone <=> Ubiquinone. 2-Polyprenyl-3-methyl-5-hydroxy-6-methoxy-1,4-benzoquinone + S-Adenosyl-L-methionine <=> Ubiquinone + S-Adenosyl-L-homocysteine (R08781, EC 2.1.1.64). Catalysed by polyprenyldihydroxybenzoate methyltransferase / 3-demethylubiquinol 3-O-methyltransferase: 103997549.

Reaction sequence 100:
1. Propanoyl-CoA <=> Propenoyl-CoA. Propanoyl-CoA + Oxygen <=> Propenoyl-CoA + Hydrogen peroxide (R12356, EC 1.3.3.6). Catalysed by acyl-CoA oxidase: 103975485, 103976712, 103988251, 103990377, 103995422.
2. Propenoyl-CoA <=> 3-Hydroxypropionyl-CoA. 3-Hydroxypropionyl-CoA <=> Propenoyl-CoA + H2O (R03045, EC 4.2.1.17). Catalysed by enoyl-CoA hydratase: 103970433, 103993324.
3. 3-Hydroxypropionyl-CoA <=> 3-Hydroxypropanoate. 3-Hydroxypropanoate + CoA <=> 3-Hydroxypropionyl-CoA + H2O (R03158, EC 3.1.2.4). Catalysed by 3-hydroxyisobutyryl-CoA hydrolase: 103981866, 103982341, 103982613, 103984892, 103984894, 103986597, 103990277, 103991565, 103994588, 103997116.
4. 3-Hydroxypropanoate <=> 3-Oxopropanoate. 3-Hydroxypropanoate + NAD+ <=> 3-Oxopropanoate + NADH + H+ (R01608, EC 1.1.1.59). Catalysed by 3-hydroxyisobutyrate/3-hydroxypropionate dehydrogenase: 103999516.
5. 3-Oxopropanoate <=> Acetyl-CoA. 3-Oxopropanoate + CoA + NAD+ <=> Acetyl-CoA + CO2 + NADH + H+ (R00705, EC 1.2.1.18, 1.2.1.27). Catalysed by malonate-semialdehyde dehydrogenase (acetylating) / methylmalonate-semialdehyde dehydrogenase: 103982998, 135610878. Alternatively: 3-Oxopropanoate + CoA + NADP+ <=> Acetyl-CoA + CO2 + NADPH + H+ (R00706, EC 1.2.1.18). Catalysed by malonate-semialdehyde dehydrogenase (acetylating) / methylmalonate-semialdehyde dehydrogenase: 103982998, 135610878.

Reaction sequence 101 (genes listed for only part of it):
1. Xanthine <=> Urate. Reaction R02103 (103989027), as in step 7 of reaction sequence 98. Alternatively: Reaction R02107 (103989027), as in step 7 of reaction sequence 98.
2. Urate <=> 5-Hydroxyisourate. Urate + Oxygen + H2O <=> 5-Hydroxyisourate + Hydrogen peroxide (R02106, EC 1.7.3.3). Catalysed by urate oxidase: 103979093, 135608071.
3. 5-Hydroxyisourate <=> 5-Hydroxy-2-oxo-4-ureido-2,5-dihydro-1H-imidazole-5-carboxylate. 5-Hydroxyisourate + H2O <=> 5-Hydroxy-2-oxo-4-ureido-2,5-dihydro-1H-imidazole-5-carboxylate (R06601, EC 3.5.2.17). Catalysed by 5-hydroxyisourate hydrolase / 2-oxo-4-hydroxy-4-carboxy-5-ureidoimidazoline decarboxylase: 103984895, 135612423.
4. 5-Hydroxy-2-oxo-4-ureido-2,5-dihydro-1H-imidazole-5-carboxylate <=> (S)-Allantoin. 5-Hydroxy-2-oxo-4-ureido-2,5-dihydro-1H-imidazole-5-carboxylate <=> (S)-Allantoin + CO2 (R06604, EC 4.1.1.97). Catalysed by 5-hydroxyisourate hydrolase / 2-oxo-4-hydroxy-4-carboxy-5-ureidoimidazoline decarboxylase: 103984895, 135612423.
5. (S)-Allantoin <=> Allantoate. (S)-Allantoin + H2O <=> Allantoate (R02425, EC 3.5.2.5). Catalysed by allantoinase: 103972977, 135610096.
6. Allantoate <=> Urea. Reaction R02422. No gene is listed for this step.

Reaction sequence 102 (genes listed for only part of it):
1. Glycine + NAD+ <=> ADP-5-ethyl-4-methylthiazole-2-carboxylate. NAD+ + Glycine + [Protein]-L-cysteine <=> ADP-5-ethyl-4-methylthiazole-2-carboxylate + Nicotinamide + [Protein]-dehydroalanine + 3 H2O (R10685, EC 2.4.2.60). Catalysed by cysteine-dependent adenosine diphosphate thiazole synthase: 103975582, 103991030.
2. ADP-5-ethyl-4-methylthiazole-2-carboxylate <=> 2-(2-Carboxy-4-methylthiazol-5-yl)ethyl phosphate. Reaction R10711. No gene is listed for this step.
3. New starting compound: Aminoimidazole ribotide <=> 4-Amino-2-methyl-5-(phosphooxymethyl)pyrimidine. Reaction R03472. No gene is listed for this step.
4. 4-Amino-2-methyl-5-(phosphooxymethyl)pyrimidine <=> 4-Amino-5-hydroxymethyl-2-methylpyrimidine diphosphate. Reaction R04509 (103987667), as in step 3 of reaction sequence 60.
5. 4-Amino-5-hydroxymethyl-2-methylpyrimidine diphosphate + 2-(2-Carboxy-4-methylthiazol-5-yl)ethyl phosphate <=> Thiamin monophosphate. 4-Amino-5-hydroxymethyl-2-methylpyrimidine diphosphate + 2-(2-Carboxy-4-methylthiazol-5-yl)ethyl phosphate <=> Thiamin monophosphate + Diphosphate + CO2 (R10712, EC 2.5.1.3). Catalysed by hydroxymethylpyrimidine kinase / phosphomethylpyrimidine kinase / thiamine-phosphate diphosphorylase: 103987667.
6. Thiamin monophosphate <=> Thiamine. Thiamin monophosphate + H2O <=> Thiamine + Orthophosphate (R02135, EC 3.1.3.100). Catalysed by ribosome biogenesis GTPase / thiamine phosphate phosphatase: 103987121, 135614446; thiamine phosphate phosphatase / amino-HMP aminohydrolase: 103989930, 103992780, 103999130.
7. Thiamine <=> Thiamin diphosphate. ATP + Thiamine <=> AMP + Thiamin diphosphate (R00619, EC 2.7.6.2). Catalysed by thiamine pyrophosphokinase: 103970482, 103993373.

Reaction sequence 103 (genes listed for only part of it):
1. Ammonia <=> L-Glutamine. ATP + L-Glutamate + Ammonia <=> ADP + Orthophosphate + L-Glutamine (R00253, EC 6.3.1.2). Catalysed by glutamine synthetase: 103972884, 103977579, 103977726, 103979305, 103985224, 103990854, 103995811, 103998157, 103998224.
2. L-Glutamine <=> Carbamoyl phosphate. 2 ATP + L-Glutamine + HCO3- + H2O <=> 2 ADP + Orthophosphate + L-Glutamate + Carbamoyl phosphate (R00575, EC 6.3.5.5). Catalysed by carbamoyl-phosphate synthase large subunit: 103978783, 135580829; carbamoyl-phosphate synthase small subunit: 103988507, 135615097.
3. Carbamoyl phosphate <=> L-Citrulline. Reaction R01398 (103987347, 135614581), as in step 1 of reaction sequence 77.
4. L-Citrulline <=> N-(L-Arginino)succinate. Reaction R01954 (103976610, 135606214), as in step 2 of reaction sequence 77.
5. N-(L-Arginino)succinate <=> L-Arginine. Reaction R01086 (103970448), as in step 3 of reaction sequence 77.
6. L-Arginine <=> CO2 + Ammonia. Reaction R13308. No gene is listed for this step.

Reaction sequence 104 (genes listed for only part of it):
1. D-Glucose 1-phosphate <=> UDP-glucose. Reaction R00289 (103978691, MWUGPA, 103985547, 103997892, 103973588, 135619314), as in step 1 of reaction sequence 47.
2. UDP-glucose <=> UDP-glucuronate. Reaction R00286 (103968572, 103970800, 103979437, 103979835, 103980185, 103980842, 103981139, 103981423, 103987519, 103988977), as in step 1 of reaction sequence 78.
3. UDP-glucuronate <=> beta-D-Glucuronoside. Reaction R01383. No gene is listed for this step.
4. beta-D-Glucuronoside <=> D-Glucuronate. Reaction R01478. No gene is listed for this step.
5. D-Glucuronate <=> L-Gulonate. L-Gulonate + NADP+ <=> D-Glucuronate + NADPH + H+ (R01481, EC 1.1.1.2). Catalysed by alcohol dehydrogenase (NADP+): 103977033, 103982731, 103986134, 104000150.
6. L-Gulonate <=> L-Gulono-1,4-lactone. Reaction R02933. No gene is listed for this step.
7. L-Gulono-1,4-lactone => Ascorbate. L-Gulono-1,4-lactone + Oxygen <=> L-xylo-Hexulonolactone + Hydrogen peroxide (R03184, EC 1.1.3.8). Catalysed by L-gulonolactone oxidase: 103976003, 103976004, 103976375, 103976376, 103976377, 103981555, 103981650, 108952122. Then: Ascorbate <=> L-xylo-Hexulonolactone (R00647). Non-enzymatic. Alternatively: L-Gulono-1,4-lactone + Oxygen <=> Ascorbate + Hydrogen peroxide (R10053, EC 1.1.3.8). Catalysed by L-gulonolactone oxidase: 103976003, 103976004, 103976375, 103976376, 103976377, 103981555, 103981650, 108952122.

Reaction sequence 105 (genes listed for only part of it):
1. L-Valine <=> 3-Methyl-2-oxobutanoic acid. Reaction R01214 (103978344, 103978345, 103993814, 103996185), as in step 5 of reaction sequence 12.
2. 3-Methyl-2-oxobutanoic acid <=> 2-Dehydropantoate. 5,10-Methylenetetrahydrofolate + 3-Methyl-2-oxobutanoic acid + H2O <=> Tetrahydrofolate + 2-Dehydropantoate (R01226, EC 2.1.2.11). Catalysed by 3-methyl-2-oxobutanoate hydroxymethyltransferase: 104000814.
3. 2-Dehydropantoate <=> (R)-Pantoate. Reaction R02472. No gene is listed for this step.
4. New starting compound: L-Aspartate <=> beta-Alanine. L-Aspartate <=> beta-Alanine + CO2 (R00489, EC 4.1.1.15). Catalysed by glutamate decarboxylase: 103982275, 103990848, 103991481, 103995270, 103995822.
5. (R)-Pantoate + beta-Alanine <=> Pantothenate. ATP + (R)-Pantoate + beta-Alanine <=> AMP + Diphosphate + Pantothenate (R02473, EC 6.3.2.1). Catalysed by pantoate--beta-alanine ligase: 103990826, 135581000.

Reaction sequence 106 (genes listed for only part of it):
1. (6Z,9Z,12Z,15Z,18Z,21Z)-Tetracosahexaenoyl-CoA => (2E,6Z,9Z,12Z,15Z,18Z,21Z)-Tetracosaheptaenoyl-CoA. (6Z,9Z,12Z,15Z,18Z,21Z)-Tetracosahexaenoyl-CoA + Oxygen <=> (2E,6Z,9Z,12Z,15Z,18Z,21Z)-Tetracosaheptaenoyl-CoA + Hydrogen peroxide (R07934, EC 1.3.3.6). Catalysed by acyl-CoA oxidase: 103975485, 103976712, 103988251, 103990377, 103995422.
2. (2E,6Z,9Z,12Z,15Z,18Z,21Z)-Tetracosaheptaenoyl-CoA => (3R,6Z,9Z,12Z,15Z,18Z,21Z)-3-Hydroxytetracosahexaenoyl-CoA. Reaction R07935. No gene is listed for this step.
3. (3R,6Z,9Z,12Z,15Z,18Z,21Z)-3-Hydroxytetracosahexaenoyl-CoA => (6Z,9Z,12Z,15Z,18Z,21Z)-3-Oxotetracosahexaenoyl-CoA. Reaction R07936. No gene is listed for this step.
4. (6Z,9Z,12Z,15Z,18Z,21Z)-3-Oxotetracosahexaenoyl-CoA => (4Z,7Z,10Z,13Z,16Z,19Z)-Docosahexaenoyl-CoA. (4Z,7Z,10Z,13Z,16Z,19Z)-Docosahexaenoyl-CoA + Acetyl-CoA <=> CoA + (6Z,9Z,12Z,15Z,18Z,21Z)-3-Oxotetracosahexaenoyl-CoA (R07937, EC 2.3.1.16). Catalysed by acetyl-CoA acyltransferase 1: 103971688, 103973111, 103977299, 103985063, 103993138.
5. New starting compound: (6Z,9Z,12Z,15Z,18Z)-Tetracosapentaenoyl-CoA => (2E,6Z,9Z,12Z,15Z,18Z)-Tetracosahexaenoyl-CoA. (6Z,9Z,12Z,15Z,18Z)-Tetracosapentaenoyl-CoA + Oxygen <=> (2E,6Z,9Z,12Z,15Z,18Z)-Tetracosahexaenoyl-CoA + Hydrogen peroxide (R07950, EC 1.3.3.6). Catalysed by acyl-CoA oxidase: 103975485, 103976712, 103988251, 103990377, 103995422.
6. (2E,6Z,9Z,12Z,15Z,18Z)-Tetracosahexaenoyl-CoA => (3R,6Z,9Z,12Z,15Z,18Z)-3-Hydroxytetracosapentaenoyl-CoA. Reaction R07951. No gene is listed for this step.
7. (3R,6Z,9Z,12Z,15Z,18Z)-3-Hydroxytetracosapentaenoyl-CoA => (6Z,9Z,12Z,15Z,18Z)-3-Oxotetracosapentaenoyl-CoA. Reaction R07952. No gene is listed for this step.
8. (6Z,9Z,12Z,15Z,18Z)-3-Oxotetracosapentaenoyl-CoA => (4Z,7Z,10Z,13Z,16Z)-Docosapentaenoyl-CoA. (4Z,7Z,10Z,13Z,16Z)-Docosapentaenoyl-CoA + Acetyl-CoA <=> CoA + (6Z,9Z,12Z,15Z,18Z)-3-Oxotetracosapentaenoyl-CoA (R07953, EC 2.3.1.16). Catalysed by acetyl-CoA acyltransferase 1: 103971688, 103973111, 103977299, 103985063, 103993138.

Reaction sequence 107 (genes listed for only part of it):
1. L-Methionine <=> S-Adenosyl-L-methionine. Reaction R00177 (103972473, 103976066, 103977675, 103978021, 103984462, 103985629, 103986365, 103987243, 103990868, 103993709), as in step 1 of reaction sequence 17.
2. S-Adenosyl-L-methionine <=> Nicotianamine. 3 S-Adenosyl-L-methionine <=> 3 5'-Methylthioadenosine + Nicotianamine (R00075, EC 2.5.1.43). Catalysed by nicotianamine synthase: 103968353, 103971978, 103971979, 103985619.
3. Nicotianamine <=> 3''-Deamino-3''-oxonicotianamine. Reaction R07277. No gene is listed for this step.
4. 3''-Deamino-3''-oxonicotianamine <=> 2'-Deoxymugineic acid. 2'-Deoxymugineic acid + NAD+ <=> 3''-Deamino-3''-oxonicotianamine + NADH + H+ (R07141, EC 1.1.1.285). Catalysed by 3''-deamino-3''-oxonicotianamine reductase: 103970788, 103977596, 103977597, 103990963, 103991487, 103994800, 103994802, 103995020, 103995030, 103998028, 103998029. Alternatively: 2'-Deoxymugineic acid + NADP+ <=> 3''-Deamino-3''-oxonicotianamine + NADPH + H+ (R07142, EC 1.1.1.285). Catalysed by 3''-deamino-3''-oxonicotianamine reductase: 103970788, 103977596, 103977597, 103990963, 103991487, 103994800, 103994802, 103995020, 103995030, 103998028, 103998029.
5. 2'-Deoxymugineic acid <=> Mugineic acid. Reaction R07185. No gene is listed for this step.
6. Mugineic acid <=> 3-Epihydroxymugineic acid. Reaction R07186. No gene is listed for this step.
7. From the product of step 4: 2'-Deoxymugineic acid <=> 3-Epihydroxy-2'-deoxymugineic acid. Reaction R07187. No gene is listed for this step.
8. 3-Epihydroxy-2'-deoxymugineic acid <=> 3-Epihydroxymugineic acid. Reaction R12826. No gene is listed for this step.

Reaction sequence 108 (genes listed for only part of it):
1. 3-Methyl-2-oxobutanoic acid <=> 2-Dehydropantoate. Reaction R01226 (104000814), as in step 2 of reaction sequence 105.
2. 2-Dehydropantoate <=> (R)-Pantoate. Reaction R02472. No gene is listed for this step.
3. New starting compound: Spermine <=> 3-Aminopropanal. Spermine + Oxygen + H2O <=> Spermidine + 3-Aminopropanal + Hydrogen peroxide (R09076, EC 1.5.3.16, 1.5.3.17). Catalysed by spermine oxidase: 103979667, 103981757; polyamine oxidase: 103984275, 103989023, 103989771; polyamine oxidase: 103971799, 103973550, 103983690, 103998527.
4. 3-Aminopropanal <=> beta-Alanine. 3-Aminopropanal + NAD+ + H2O <=> beta-Alanine + NADH + H+ (R00904, EC 1.2.1.3). Catalysed by aldehyde dehydrogenase (NAD+): 103971266, 103977465, 103983997, 103988073, 103993232, 103995877, 104000278; aldehyde dehydrogenase family 7 member A1: 103995197, 135619775.
5. (R)-Pantoate + beta-Alanine <=> Pantothenate. Reaction R02473 (103990826, 135581000), as in step 5 of reaction sequence 105.

Reaction sequence 109:
1. Chorismate <=> Prephenate. Reaction R01715 (103982164, 103983752, 103990567, 103997851), as in step 1 of reaction sequence 58.
2. Prephenate <=> Phenylpyruvate. Prephenate <=> Phenylpyruvate + H2O + CO2 (R01373, EC 4.2.1.51, 4.2.1.91). Catalysed by arogenate/prephenate dehydratase: 103970819, 103974533, 103976070, 103979489, 103979546, 103979572, 103982888, 103985977, 103987909, 103988038, 103993583, 103994693, 103995022, 103995645, 104000936.
3. Phenylpyruvate <=> L-Phenylalanine. L-Phenylalanine + 2-Oxoglutarate <=> Phenylpyruvate + L-Glutamate (R00694, EC 2.6.1.1, 2.6.1.5, 2.6.1.9). Catalysed by aspartate aminotransferase, chloroplastic: 103989864; tyrosine aminotransferase: 103977045, 103978985, 103999327; histidinol-phosphate aminotransferase: 103982821, 135610978; aspartate aminotransferase, cytoplasmic: 103980913, 103992797; aspartate aminotransferase, mitochondrial: 103987825, 135614858; bifunctional aspartate aminotransferase and glutamate/aspartate-prephenate aminotransferase: 103986371.

Reaction sequence 110 (genes listed for only part of it):
1. L-Methionine <=> S-Adenosyl-L-methionine. Reaction R00177 (103972473, 103976066, 103977675, 103978021, 103984462, 103985629, 103986365, 103987243, 103990868, 103993709), as in step 1 of reaction sequence 17.
2. S-Adenosyl-L-methionine <=> S-Adenosyl-L-homocysteine. S-Adenosyl-L-methionine + DNA cytosine <=> S-Adenosyl-L-homocysteine + 5-Methylcytosine in DNA (R04858, EC 2.1.1.37). Catalysed by DNA (cytosine-5)-methyltransferase 1: 103976745, 103978641, 103982991, 103991166; DNA (cytosine-5)-methyltransferase 3: 103993662.
3. S-Adenosyl-L-homocysteine <=> L-Homocysteine. S-Adenosyl-L-homocysteine + H2O <=> Adenosine + L-Homocysteine (R00192, EC 3.13.2.1). Catalysed by adenosylhomocysteinase: 103987127, 103994848, 103996699.
4. L-Serine + L-Homocysteine <=> L-Cystathionine. Reaction R01290. No gene is listed for this step.

Reaction sequence 111 (genes listed for only part of it):
1. 1-Phosphatidyl-D-myo-inositol <=> 1-Phosphatidyl-1D-myo-inositol 4-phosphate. ATP + 1-Phosphatidyl-D-myo-inositol <=> ADP + 1-Phosphatidyl-1D-myo-inositol 4-phosphate (R03361, EC 2.7.1.67). Catalysed by phosphatidylinositol 4-kinase A: 103990760, 135598826; phosphatidylinositol 4-kinase B: 103994723, 135619498.
2. 1-Phosphatidyl-1D-myo-inositol 4-phosphate <=> 1-Phosphatidyl-D-myo-inositol 4,5-bisphosphate. ATP + 1-Phosphatidyl-1D-myo-inositol 4-phosphate <=> ADP + 1-Phosphatidyl-D-myo-inositol 4,5-bisphosphate (R03469, EC 2.7.1.68). Catalysed by 1-phosphatidylinositol-4-phosphate 5-kinase: 103968698, 103971582, 103971932, 103972981, 103975467, 103975530, 103976158, 103976680, 103977171, 103978620, 103979222, 103983457, 103985180, 103987103, 103987418, 103989511, 103990648, 103999690, 108952598.
3. 1-Phosphatidyl-D-myo-inositol 4,5-bisphosphate <=> D-myo-Inositol 1,4,5-trisphosphate. 1-Phosphatidyl-D-myo-inositol 4,5-bisphosphate + H2O <=> D-myo-Inositol 1,4,5-trisphosphate + 1,2-Diacyl-sn-glycerol (R03435, EC 3.1.4.11). Catalysed by phosphatidylinositol phospholipase C, delta: 103969012, 103969014, 103972891, 103974417, 103984258, 103986180.
4. D-myo-Inositol 1,4,5-trisphosphate <=> 1D-myo-Inositol 1,3,4,5-tetrakisphosphate. Reaction R03433. No gene is listed for this step.

Reaction sequence 112 (genes listed for only part of it):
1. D-Ribulose 5-phosphate <=> D-Arabinose 5-phosphate. D-Arabinose 5-phosphate <=> D-Ribulose 5-phosphate (R01530, EC 5.3.1.13). Catalysed by arabinose-5-phosphate isomerase: 103994664, 103997630.
2. D-Arabinose 5-phosphate <=> 3-Deoxy-D-manno-octulosonate 8-phosphate. 3-Deoxy-D-manno-octulosonate 8-phosphate + Orthophosphate <=> Phosphoenolpyruvate + D-Arabinose 5-phosphate + H2O (R03254, EC 2.5.1.55). Catalysed by 2-dehydro-3-deoxyphosphooctonate aldolase (KDO 8-P synthase): 103995979, 135620084.
3. 3-Deoxy-D-manno-octulosonate 8-phosphate <=> 3-Deoxy-D-manno-octulosonate. Reaction R03350. No gene is listed for this step.
4. 3-Deoxy-D-manno-octulosonate <=> CMP-3-deoxy-D-manno-octulosonate. CTP + 3-Deoxy-D-manno-octulosonate <=> Diphosphate + CMP-3-deoxy-D-manno-octulosonate (R03351, EC 2.7.7.38). Catalysed by 3-deoxy-manno-octulosonate cytidylyltransferase (CMP-KDO synthetase): 103989186, 135615477.

Reaction sequence 113 (genes listed for only part of it):
1. Pyruvate <=> (R)-2-Methylmalate. Reaction R07399. No gene is listed for this step.
2. (R)-2-Methylmalate <=> 2-Methylmaleate. (R)-2-Methylmalate <=> 2-Methylmaleate + H2O (R03896, EC 4.2.1.35). Catalysed by 3-isopropylmalate/(R)-2-methylmalate dehydratase large subunit: 103976571, 135606213; 3-isopropylmalate/(R)-2-methylmalate dehydratase small subunit: 103975597, 135610304.
3. 2-Methylmaleate <=> D-erythro-3-Methylmalate. 2-Methylmaleate + H2O <=> D-erythro-3-Methylmalate (R03898, EC 4.2.1.35). Catalysed by 3-isopropylmalate/(R)-2-methylmalate dehydratase large subunit: 103976571, 135606213; 3-isopropylmalate/(R)-2-methylmalate dehydratase small subunit: 103975597, 135610304.
4. D-erythro-3-Methylmalate <=> 2-Oxobutanoate. 2-Oxobutanoate + CO2 + NADH + H+ <=> D-erythro-3-Methylmalate + NAD+ (R00994, EC 1.1.1.85). Catalysed by 3-isopropylmalate dehydrogenase: 103988546, 135615118.

Reaction sequence 114 (genes listed for only part of it):
1. D-Galactose <=> alpha-D-Galactose (R10619, EC 5.1.3.3). Catalysed by aldose 1-epimerase: 103985428, 103988770, 103995520, 103997662.
2. alpha-D-Galactose <=> alpha-D-Galactose 1-phosphate. Reaction R01092. No gene is listed for this step.
3. alpha-D-Galactose 1-phosphate + UDP-glucose <=> UDP-alpha-D-galactose + D-Glucose 1-phosphate. UDP-glucose + alpha-D-Galactose 1-phosphate <=> D-Glucose 1-phosphate + UDP-alpha-D-galactose (R00955, EC 2.7.7.12). Catalysed by UDPglucose--hexose-1-phosphate uridylyltransferase: 103983783, 135612075.
4. UDP-alpha-D-galactose <=> UDP-glucose. UDP-glucose <=> UDP-alpha-D-galactose (R00291, EC 5.1.3.2). Catalysed by UDP-glucose 4-epimerase: 103978462, 103980232, 103984746, 103984872, 103988808, 103989150, 103994083, 103996107, 103996553, 103997071.

Reaction sequence 115 (genes listed for only part of it):
1. Keratan sulfate <=> (Gal)2 (GlcNAc)2 (S)3. Reaction R07805. No gene is listed for this step.
2. (Gal)2 (GlcNAc)2 (S)3 <=> (Gal)2 (GlcNAc)2 (S)2. Reaction R07806. No gene is listed for this step.
3. (Gal)2 (GlcNAc)2 (S)2 <=> (Gal)1 (GlcNAc)2 (S)2. G01977 + H2O <=> G13073 + D-Galactose (R07807, EC 3.2.1.23). Catalysed by beta-galactosidase: 103984706, 135612282.
4. (Gal)1 (GlcNAc)2 (S)2 <=> (Gal)1 (GlcNAc)2 (S)1. Reaction R07808. No gene is listed for this step.
5. (Gal)1 (GlcNAc)2 (S)1 <=> (Gal)1 (GlcNAc)1 (S)1. G13074 + H2O <=> G01391 + N-Acetyl-D-glucosamine (R07809, EC 3.2.1.52). Catalysed by hexosaminidase: 103971126, 103976076, 103986172.
Alternative to steps 4-5: (Gal)1 (GlcNAc)2 (S)2 <=> (Gal)1 (GlcNAc)1 (S)1. G13073 + H2O <=> G01391 + N-Acetyl-D-glucosamine 6-sulfate (R07810, EC 3.2.1.52). Catalysed by hexosaminidase: 103971126, 103976076, 103986172.

Reaction sequence 116 (genes listed for only part of it):
1. Betaine <=> N,N-Dimethylglycine. Reaction R13016. No gene is listed for this step.
2. N,N-Dimethylglycine <=> Sarcosine. Reaction R01564 or R01565 or R13028. No gene is listed for this step.
3. Sarcosine <=> Glycine. Sarcosine + H2O + Oxygen <=> Glycine + Formaldehyde + Hydrogen peroxide (R00610, EC 1.5.3.1). Catalysed by sarcosine oxidase / L-pipecolate oxidase: 103981023.
4. Glycine <=> L-Serine. Reaction R00945 (103968392, 103968848, 103979793, 103987126, 103988076, 103988851, 103993089, 103994193, 103996698, 103997160, 104000281), as in step 6 of reaction sequence 15.
5. L-Serine <=> Pyruvate. L-Serine <=> Pyruvate + Ammonia (R00220, EC 4.3.1.19). Catalysed by threonine dehydratase: 103985092, 103993962, 103998932.

Reaction sequence 117 (genes listed for only part of it):
1. C22970 <=> C22971. C22970 + H2O <=> C22971 + Hexadecanoic acid (R13398, EC 3.-.-.-). Catalysed by GPI inositol-deacylase: 103993613, 135584427.
2. C22971 <=> C22963. C22971 + H2O <=> C22963 + Ethanolamine phosphate (R13399, EC 3.1.-.-). Catalysed by ethanolamine phosphate phosphodiesterase: 103973845, 103988496, 103997770.
3. C22963 <=> C22964. C22963 + H2O <=> C22964 + Unsaturated fatty acid (R13394, EC 3.1.1.-). Catalysed by post-GPI attachment to proteins factor 3: 103970291, 103971244, 103987781, 103993207.
4. C22964 <=> C22965. Reaction R13396. No gene is listed for this step.

Reaction sequence 118 (genes listed for only part of it):
1. Choline <=> Choline phosphate. ATP + Choline <=> ADP + Choline phosphate (R01021, EC 2.7.1.32). Catalysed by choline/ethanolamine kinase: 103969448, 103979275, 103991195.
2. Choline phosphate <=> CDP-choline. CTP + Choline phosphate <=> Diphosphate + CDP-choline (R01890, EC 2.7.7.15). Catalysed by choline-phosphate cytidylyltransferase: 103970913, 103971388, 103976210, 103981266, 103988561, 103999491.
3. CDP-choline <=> Phosphatidylcholine. Reaction R01321. No gene is listed for this step.

Reaction sequence 119 (genes listed for only part of it):
1. Phosphatidate <=> CDP-diacylglycerol. CTP + Phosphatidate <=> Diphosphate + CDP-diacylglycerol (R01799, EC 2.7.7.41). Catalysed by phosphatidate cytidylyltransferase: 103983786, 103998534, 103998925, 104000355.
2. CDP-diacylglycerol <=> Phosphatidylserine. Reaction R01800. No gene is listed for this step.
3. Phosphatidylserine <=> Phosphatidylethanolamine. Phosphatidylserine <=> Phosphatidylethanolamine + CO2 (R02055, EC 4.1.1.65). Catalysed by phosphatidylserine decarboxylase: 103982810, 104000763.

Reaction sequence 120:
1. Starch <=> D-Glucose 1-phosphate. Starch + Orthophosphate <=> Amylose + D-Glucose 1-phosphate (R02111, EC 2.4.1.1). Catalysed by glycogen phosphorylase: 103982170, 103990191; 4-alpha-glucanotransferase: 103976721, 103977700.
2. D-Glucose 1-phosphate <=> D-Glucose 6-phosphate (R08639, EC 5.4.2.2). Catalysed by phosphoglucomutase: 103976168, 103994987, 103995810.

Reaction sequence 121:
1. p-Coumaroyl-CoA <=> Isoliquiritigenin. p-Coumaroyl-CoA + 3 Malonyl-CoA + NADPH + H+ <=> Isoliquiritigenin + 4 CoA + 3 CO2 + NADP+ + H2O (R06568, EC 2.3.1.170). Catalysed by chalcone synthase: 103968786, 103968787, 103968788, 103968789, 103968790, 103972472, 103977235, 103986053, 103987271, 103987272, 103987346, 103987502, 103987972, 104000649, 104000773, 108952404.
2. Isoliquiritigenin <=> Liquiritigenin (R06556, EC 5.5.1.6). Catalysed by chalcone isomerase: 103972228, 103981836.

Further reactions:
trans-Hex-2-enoyl-CoA <=> Hexanoyl-CoA. trans-Hex-2-enoyl-CoA + NADPH + H+ <=> Hexanoyl-CoA + NADP+ (R06985, EC 1.3.1.38). Catalysed by mitochondrial enoyl-[acyl-carrier protein] reductase / trans-2-enoyl-CoA reductase: 103994820.
trans-Oct-2-enoyl-CoA <=> Octanoyl-CoA. Octanoyl-CoA + NADP+ <=> trans-Oct-2-enoyl-CoA + NADPH + H+ (R03776, EC 1.3.1.38). Catalysed by mitochondrial enoyl-[acyl-carrier protein] reductase / trans-2-enoyl-CoA reductase: 103994820.

This pathway is Metabolic pathways - Musa acuminata (dessert banana).
KEGG pathway mus01100
